Cardiolipin Biosynthesis CL(i-13:0/i-15:0/i-13:0/i-12:0) (SMP0057995, PW058920)

Organism: Homo sapiens
Category: Disease

Summary:
Cardiolipin (CL) is an important component of the inner mitochondrial membrane where it constitutes about 20% of the total lipid composition. It is essential for the optimal function of numerous enzymes that are involved in mitochondrial energy metabolism. (Wikipedia) Cardiolipin biosynthesis occurs mainly in the mitochondria, but there also exists an alternative synthesis route for CDP-diacylglycerol that takes place in the endoplasmic reticulum. This second route may supplement this pathway. All membrane-localized enzymes are coloured dark green in the image. First, dihydroxyacetone phosphate (or glycerone phosphate) from glycolysis is used by the cytosolic enzyme glycerol-3-phosphate dehydrogenase [NAD(+)] to synthesize sn-glycerol 3-phosphate. Second, the mitochondrial outer membrane enzyme glycerol-3-phosphate acyltransferase esterifies an acyl-group to the sn-1 position of sn-glycerol 3-phosphate to form 1-acyl-sn-glycerol 3-phosphate (lysophosphatidic acid or LPA). Third, the enzyme 1-acyl-sn-glycerol-3-phosphate acyltransferase converts LPA into phosphatidic acid (PA or 1,2-diacyl-sn-glycerol 3-phosphate) by esterifying an acyl-group to the sn-2 position of the glycerol backbone. PA is then transferred to the inner mitochondrial membrane to continue cardiolipin synthesis. Fourth, magnesium-dependent phosphatidate cytidylyltransferase catalyzes the conversion of PA into CDP-diacylglycerol. Fifth, CDP-diacylglycerol--glycerol-3-phosphate 3-phosphatidyltransferase synthesizes phosphatidylglycerophosphate (PGP). Sixth, phosphatidylglycerophosphatase and protein-tyrosine phosphatase dephosphorylates PGP to form phosphatidylglycerol (PG). Last, cardiolipin synthase catalyzes the synthesis of cardiolipin by transferring a phosphatidyl group from a second CDP-diacylglycerol to PG. It requires a divalent metal cation cofactor. Newly synthesized cardiolipins undergo remodeling, a process carried out by the enzyme tafazzin. A mutated tafazzin gene disrupts this post-synthetic remodeling and causes Barth syndrome (BTHS), an X-linked human disease (PMID: 16973164). BTHS patients seem to lack acyl specificity and consequently, many potential cardiolipin species can exist (PMID: 16226238).

Proteins:
Phosphatidate cytidylyltransferase 2 (CDS2, O95674); Cardiolipin synthase (CRLS1, Q9UJA2); CDP-diacylglycerol--glycerol-3-phosphate 3-phosphatidyltransferase, mitochondrial (PGS1, Q32NB8); Glycerol-3-phosphate acyltransferase 1, mitochondrial (GPAM, Q9HCL2); Glycerol-3-phosphate dehydrogenase [NAD(+)], cytoplasmic (GPD1, P21695); Phosphatidylglycerophosphatase and protein-tyrosine phosphatase 1 (PTPMT1, Q8WUK0); 1-acyl-sn-glycerol-3-phosphate acyltransferase epsilon (AGPAT5, Q9NUQ2)

Metabolites:
CDP-DG(i-13:0/i-12:0); CDP-DG(i-13:0/i-15:0); CL(i-13:0/i-15:0/i-13:0/i-12:0); Coenzyme A; Cytidine monophosphate; Cytidine triphosphate; Dihydroxyacetone phosphate; Glycerol 3-phosphate; Hydrogen Ion; Isopentadecanoyl-CoA; Isotridecanoyl-CoA; LPA(i-13:0/0:0); NAD; NADH; PA(i-13:0/i-15:0); PG(i-13:0/i-15:0); PGP(i-13:0/i-15:0); Phosphate; Pyrophosphate; Water

Reactions and transport:
1. NADH + Dihydroxyacetone phosphate + Hydrogen Ion => NAD + Glycerol 3-phosphate; catalysed by Glycerol-3-phosphate dehydrogenase [NAD(+)], cytoplasmic (GPD1)
2. Isotridecanoyl-CoA + Glycerol 3-phosphate => Coenzyme A + LPA(i-13:0/0:0); catalysed by Glycerol-3-phosphate acyltransferase 1, mitochondrial (GPAM)
3. LPA(i-13:0/0:0) + Isopentadecanoyl-CoA => Coenzyme A + PA(i-13:0/i-15:0); catalysed by 1-acyl-sn-glycerol-3-phosphate acyltransferase epsilon (AGPAT5)
4. PA(i-13:0/i-15:0) + Cytidine triphosphate => CDP-DG(i-13:0/i-15:0) + Pyrophosphate; catalysed by Phosphatidate cytidylyltransferase 2 (CDS2); EC 2.7.7.41
5. CDP-DG(i-13:0/i-15:0) + Glycerol 3-phosphate => Cytidine monophosphate + PGP(i-13:0/i-15:0); catalysed by CDP-diacylglycerol--glycerol-3-phosphate 3-phosphatidyltransferase, mitochondrial (PGS1); EC 2.7.8.5
6. Water + PGP(i-13:0/i-15:0) => PG(i-13:0/i-15:0) + Phosphate; catalysed by Phosphatidylglycerophosphatase and protein-tyrosine phosphatase 1 (PTPMT1)
7. PG(i-13:0/i-15:0) + CDP-DG(i-13:0/i-12:0) => Cytidine monophosphate + CL(i-13:0/i-15:0/i-13:0/i-12:0); catalysed by Cardiolipin synthase (CRLS1)

Linked pathways:
Glycolysis via Dihydroxyacetone phosphate

References:
PMID 16678169, PMID 21173190, PMID 22409430, PMID 18238778, PMID 16460752, PMID 24549054, PMID 7772607, PMID 14702039, PMID 17974005